A KEGG organism pathway
Organism: Corynebacterium diphtheriae HC04 (Prokaryotes > Bacteria > Actinomycetota > Corynebacterium)
Derived from the reference map by orthology, which does not show that the pathway is active here.

Reactions:
  3-Hydroxyanthranilate => Cinnavalininate. 2 3-Hydroxyanthranilate + 4 Oxygen <=> Cinnavalininate + 2 Superoxide + 2 Hydrogen peroxide + 2 H+ (R02670, EC 1.11.1.6). Catalysed by catalase: katA (CDHC04_0197).
  2-Oxoadipate => Glutaryl-CoA. 2-Oxoadipate + CoA + NAD+ <=> Glutaryl-CoA + CO2 + NADH + H+ (R01933, EC 1.2.1.-). Catalysed by dihydrolipoyl dehydrogenase: lpd (CDHC04_0278).

The pathway described above: Tryptophan metabolism - Corynebacterium diphtheriae HC04
KEGG pathway cda00380
Class: Metabolism > Amino acid metabolism
